214851.71 (emmamglass/ProbioticsAndWomensHealth): Peptidoglycan biosynthesis
Organism: Subdoligranulum variabile
8 reactions and 9 genes.
The model file names no subsystems; reactions are grouped by the subsystem or pathway that their identifiers have in BiGG, VMH, KEGG or MetaCyc, so a group may be only a fragment of its pathway.
The model names genes by KEGG entries, such as hmo:HM1_1592. These are probably homologs, not this organism's own genes.

1. Udp-N-Acetylmuramoyl-L-Alanyl-D-Glutamyl-L-Lysine:Alanyl-D-Alanine Ligase (Adp-Forming), EC 6.3.2.10
   UDP-N-acetylmuramoyl-L-alanyl-D-glutamyl-L-lysine + ATP + Ala-Ala <=> UDP-N-acetylmuramoyl-L-alanyl-D-glutamyl-L-lysyl-D-alanyl-D-alanine + ADP + Phosphate + H+  (cytosol)
   Genes: hmo:HM1_1592 or fpa:FPR_14750 or halk:CUU95_12670 or thu:AC731_011185

2. Undecaprenyl-diphosphate phosphohydrolase, EC 3.6.1.27
   Bactoprenyl diphosphate + H2O => Phosphate + 2 H+ + Undecaprenylphosphate  (cytosol)
   Genes: fpra:CG447_09055 or wma:WM2015_549

3. Udpmurac(Oyl-L-Ala-D-Gamma-Glu-L-Lys-D-Ala-D-Ala):Undecaprenyl-Phosphate Phospho-N-Acetylmuramoyl-Pentapeptide-Transferase, EC 2.7.8.13
   UDPMurAc(oyl-L-Ala-D-gamma-Glu-L-Lys-D-Ala-D-Ala) + Undecaprenylphosphate <=> MurAc(oyl-L-Ala-D-gamma-Glu-L-Lys-D-Ala-D-Ala)-diphospho- undecaprenol + UMP  (cytosol)
   Genes: rbp:B6259_07310

4. Udp-N-Acetylmuramoyl-L-Alanyl-Gamma-D-Glutamyl-Meso-2,6-Diaminopimeloyl-D-Alanyl-D-Alanine:Undecaprenyl-Phosphate Phospho-N-Acetylmuramoyl-Pentapeptide-Transferase, EC 2.7.8.13
   Undecaprenylphosphate + UDP-N-acetylmuramoyl-L-alanyl-D-glutamyl-6-carboxy-L-lysyl-D-alanyl- D-alanine <=> UMP + Undecaprenyl-diphospho-N-acetylmuramoyl-L-alanyl-D-glutamyl-meso-2-6-diaminopimeloyl-D-alanyl-D-alanine  (cytosol)
   Genes: rbp:B6259_07310

5. Udp-N-Acetyl-D-Glucosamine:Undecaprenyl-Diphospho-N-Acetylmuramoyl-L-Alanyl-Gamma-D-Glutamyl-Meso-2,6-Diaminopimeloyl-D-Alanyl-D-Alanine 4-Beta-N-Acetylglucosaminlytransferase, EC 2.4.1.227
   Undecaprenyl-diphospho-N-acetylmuramoyl-L-alanyl-D-glutamyl-meso-2-6-diaminopimeloyl-D-alanyl-D-alanine + UDP-N-acetylglucosamine <=> Undecaprenyl-diphospho-N-acetylmuramoyl--N-acetylglucosamine-L-ala-D-glu-meso-2-6-diaminopimeloyl-D-ala-D-ala + UDP  (cytosol)
   Genes: fpra:CG447_07380 or lxy:O159_16300

6. Udp-N-Acetyl-D-Glucosamine:N-Acetyl-Alpha-D-Muramyl(Oyl-L-Ala-Gamma-D-Glu-L-Lys-D-Ala-D-Ala)-Diphosphoundecaprenol 4-Beta-N-Acetylglucosaminlytransferase, EC 2.4.1.227
   MurAc(oyl-L-Ala-D-gamma-Glu-L-Lys-D-Ala-D-Ala)-diphospho- undecaprenol + UDP-N-acetylglucosamine <=> Undecaprenyl-diphospho-N-acetylmuramoyl-(N-acetylglucosamine)-L-alanyl-gamma-D-glutamyl-L-lysyl-D-alanyl-D-alanine + UDP  (cytosol)
   Genes: fpra:CG447_07380 or lxy:O159_16300

7. UDP-N-acetylmuramoyl-L-alanyl-D-glutamate:L-lysine ligase, EC 6.3.2.7
   ATP + L-Lysine + UDP-N-acetylmuramoyl-L-alanyl-D-glutamate => UDP-N-acetylmuramoyl-L-alanyl-gamma-D-glutamyl-L-lysine + ADP + Phosphate + H+  (cytosol)

8. UDP-N-acetylmuramoyl-L-alanyl-D-glutamyl-L-lysine:alanyl-D-alanine, EC 6.3.2.10
   UDP-N-acetylmuramoyl-L-alanyl-gamma-D-glutamyl-L-lysine + ATP + Ala-Ala => UDPMurAc(oyl-L-Ala-D-gamma-Glu-L-Lys-D-Ala-D-Ala) + ADP + Phosphate + H+  (cytosol)